One subsystem of SRR9274702.asm1 (Gibbons-Lab/2021_microbiome_course_data), a genome-scale metabolic model of an organism or community that the file does not name: 10 reactions and 1 gene.
The model file names no subsystems; reactions are grouped by the subsystem or pathway that their identifiers have in BiGG, VMH, KEGG or MetaCyc, so a group may be only a fragment of its pathway.

- H+ + 2 Nicotinamide adenine dinucleotide phosphate - reduced + 2 4 6 Trinitrotoluene => 4 Hydroxylamino 2 6 dinitrotoluene + H2O + 2 Nicotinamide adenine dinucleotide phosphate in the cytosol. TNT nitroreductase 4 Hydroxylamino 2 6 dinitrotoluene, encoded by k141_40_24.
- 4 Hydroxylamino 2 6 dinitrotoluene + 2 4 6 trinitrotoluene Meisenheimer dihydride complex => N N bis 3 5 dinitrotolyl amine + H2O + Nitrite in the cytosol. 2 4 6 dinitrotoluene meisenheimer dihydrideTNT derived hydroxylamines condensation, spontaneous (no gene).
- N N bis 3 5 dinitrotolyl amine [cytosol] + H+ [periplasm] => N N bis 3 5 dinitrotolyl amine [extracellular space] + H+ [cytosol]. N N bis 3 5 dinitrotolyl  amine extrusion pump, no gene assigned.
- H+ + 2 Nicotinamide adenine dinucleotide - reduced + 2 4 6 Trinitrotoluene => 4 Hydroxylamino 2 6 dinitrotoluene + H2O + 2 Nicotinamide adenine dinucleotide in the cytosol. TNT nitroreductase 4 Hydroxylamino 2 6 dinitrotoluene, encoded by k141_40_24.
- H+ + 2 Nicotinamide adenine dinucleotide phosphate - reduced + 2 4 6 Trinitrotoluene => 2 Hydroxylamino 4 6 dinitrotoluene + H2O + 2 Nicotinamide adenine dinucleotide phosphate in the cytosol. TNT nitroreductase 2 Hydroxylamino 4 6 dinitrotoluene, encoded by k141_40_24.
- 2 Hydroxylamino 4 6 dinitrotoluene + 2 4 6 trinitrotoluene Meisenheimer dihydride complex => N 2 methyl 3 5 dinitrophenyl 4 methyl 3 5 dinitroaniline + H2O + Nitrite in the cytosol. 2 4 6 dinitrotoluene meisenheimer dihydrideTNT derived hydroxylamines condensation, spontaneous (no gene).
- N 2 methyl 3 5 dinitrophenyl 4 methyl 3 5 dinitroaniline [cytosol] + H+ [periplasm] => N 2 methyl 3 5 dinitrophenyl 4 methyl 3 5 dinitroaniline [extracellular space] + H+ [cytosol]. N  2 methyl 3 5 dinitrophenyl  4 methyl 3 5 dinitroaniline extrusion pump, no gene assigned.
- H+ + 2 Nicotinamide adenine dinucleotide - reduced + 2 4 6 Trinitrotoluene => 2 Hydroxylamino 4 6 dinitrotoluene + H2O + 2 Nicotinamide adenine dinucleotide in the cytosol. TNT nitroreductase 2 Hydroxylamino 4 6 dinitrotoluene, encoded by k141_40_24.
- H+ + Nicotinamide adenine dinucleotide phosphate - reduced + 2 2 4 6 Trinitrotoluene => Nicotinamide adenine dinucleotide phosphate + 2 2 4 6 Trinitrotoluene Meisenheimer monohydride complex in the cytosol. TNT nitroreductase Meisenheimer monohydride complex forming, no gene assigned.
- H+ + Nicotinamide adenine dinucleotide phosphate - reduced + 2 2 4 6 Trinitrotoluene Meisenheimer monohydride complex => Nicotinamide adenine dinucleotide phosphate + 2 2 4 6 trinitrotoluene Meisenheimer dihydride complex in the cytosol. TNT nitroreductase Meisenheimer dihydride complex forming, no gene assigned.

Subsystem: Xenobiotic tolerance